Organism: Homo sapiens
Category: Metabolite Pathway / Metabolic

## Description
A triglyceride (TG, triacylglycerol, TAG, or triacylglyceride) is an ester derived from glycerol and three fatty acids. Triglycerides are the main constituents of body fat in humans and other animals, as well as vegetable fat. They are also present in the blood to enable the bidirectional transference of adipose fat and blood glucose from the liver, and are a major component of human skin oils. (Wikipedia) De novo biosynthesis of triglycerides is also known as the phosphatidic acid pathway, and it is mainly associated with the liver and adipose tissue. All membrane-localized enzymes are coloured dark green in the image. First, dihydroxyacetone phosphate (or glycerone phosphate) from glycolysis is used by the cytosolic enzyme glycerol-3-phosphate dehydrogenase [NAD(+)] to synthesize sn-glycerol 3-phosphate. Second, the mitochondrial outer membrane enzyme glycerol-3-phosphate acyltransferase esterifies an acyl-group to the sn-1 position of sn-glycerol 3-phosphate to form 1-acyl-sn-glycerol 3-phosphate (lysophosphatidic acid or LPA). The next three steps are localized to the endoplasmic reticulum membrane. The enzyme 1-acyl-sn-glycerol-3-phosphate acyltransferase converts LPA into phosphatidic acid (1,2-diacyl-sn-glycerol 3-phosphate) by esterifying an acyl-group to the sn-2 position of the glycerol backbone. Next, magnesium-dependent phosphatidate phosphatase catalyzes the conversion of phosphatidic acid into diacylglycerol. Last, the enzyme diacylglycerol O-acyltransferase synthesizes triacylglycerol from diacylglycerol and a fatty acyl-CoA.

## Proteins
Glycerol-3-phosphate acyltransferase 1, mitochondrial (GPAM, Q9HCL2); Glycerol-3-phosphate dehydrogenase [NAD(+)], cytoplasmic (GPD1, P21695); 1-acyl-sn-glycerol-3-phosphate acyltransferase alpha (AGPAT1, Q99943); Diacylglycerol O-acyltransferase 1 (DGAT1, O75907); Phosphatidate phosphatase LPIN1 (LPIN1, Q14693)

## Metabolites
Adrenoyl-CoA; Coenzyme A; DG(16:1(9Z)/18:1(11Z)/0:0); Dihydroxyacetone phosphate; Glycerol 3-phosphate; Hydrogen Ion; LPA(16:1(9Z)/0:0); NAD; NADH; PA(16:1(9Z)/18:1(11Z)); Palmitoleyl-CoA; Phosphate; TG(16:1(9Z)/18:1(11Z)/22:4(7Z,10Z,13Z,16Z)); Water; cis-Vaccenoyl-CoA

## Reactions and transport
1. NADH + Dihydroxyacetone phosphate + Hydrogen Ion => NAD + Glycerol 3-phosphate; catalyst: Glycerol-3-phosphate dehydrogenase [NAD(+)], cytoplasmic (GPD1)
2. Palmitoleyl-CoA + Glycerol 3-phosphate => Coenzyme A + LPA(16:1(9Z)/0:0); catalyst: Glycerol-3-phosphate acyltransferase 1, mitochondrial (GPAM)
3. LPA(16:1(9Z)/0:0) + cis-Vaccenoyl-CoA => Coenzyme A + PA(16:1(9Z)/18:1(11Z)); catalyst: 1-acyl-sn-glycerol-3-phosphate acyltransferase alpha (AGPAT1)
4. PA(16:1(9Z)/18:1(11Z)) + Water => DG(16:1(9Z)/18:1(11Z)/0:0) + Phosphate; catalyst: Phosphatidate phosphatase LPIN1 (LPIN1)
5. DG(16:1(9Z)/18:1(11Z)/0:0) + Adrenoyl-CoA => Coenzyme A + TG(16:1(9Z)/18:1(11Z)/22:4(7Z,10Z,13Z,16Z)); catalyst: Diacylglycerol O-acyltransferase 1 (DGAT1)

## Linked pathways
Glycolysis via Dihydroxyacetone phosphate

## References
PMID 18238778, PMID 21873652, PMID 16214399, PMID 8944226, PMID 24549054, PMID 7772607, PMID 14702039, PMID 17974005

Pathway: De Novo Triacylglycerol Biosynthesis TG(16:1(9Z)/18:1(11Z)/22:4(7Z,10Z,13Z,16Z)) (SMP0021344, PW022219)